One subsystem of AGORA2 Escherichia coli 3 2608, a genome-scale metabolic model of Escherichia coli 3 2608, version 2.01: 4 reactions and 9 genes.

1. geranyl-diphosphate diphosphate-lyase [(3R)-linalool-forming]
   Geranyl diphosphate + H2O <=> (3R)-Linalool + Diphosphate  (cytosol)
   Genes: EC32608_RS24885 or WP_000424181.1

2. geranial:NAD+ oxidoreductase
   H2O + NAD+ + trans-Citral <=> Geranic acid + 2 H+ + NADH  (cytosol)
   Genes: WP_000799956.1 or EC32608_RS10735 or WP_001289165.1

3. 3-hydroxy-5-methylhex-4-enoyl-CoA:NAD+ oxidoreductase
   3-Hydroxy-5-methylhex-4-enoyl-CoA + NAD+ <=> 5-Methyl-3-oxo-4-hexenoyl-CoA + H+ + NADH  (cytosol)
   Genes: EC32608_RS08600 or EC32608_RS16735

4. 3-hydroxy-3-(4-methylpent-3-en-1-yl)glutaryl-CoA acetate-lyase
   3-Hydroxy-3-(4-methylpent-3-en-1-yl)glutaryl-CoA <=> 7-Methyl-3-oxo-6-octenoyl-CoA + Acetate  (cytosol)
   Genes: WP_000224714.1 or EC32608_RS11685

Genes: EC32608_RS24885, WP_000424181.1, WP_000799956.1, EC32608_RS10735, WP_001289165.1, EC32608_RS08600, EC32608_RS16735, WP_000224714.1, EC32608_RS11685

Subsystem: Geraniol degradation